Path2Models BMID000000142196: Synthesis and degradation of ketone bodies
Organism: Streptococcus suis D12
2 reactions and 2 genes.
The model assigns no subsystems; reactions are grouped by the KEGG pathway of their KEGG reaction, so a group may be only a fragment of its pathway. Arrows are two-way because the pipeline did not curate directions.

- H(+) + CoA + (3S)-3-hydroxy-3-methylglutaryl-CoA(5-) <=> acetoacetyl-CoA(4-) + H2O + acetyl-CoA(4-) in the intracellular. acetyl-CoA:acetoacetyl-CoA C-acetyltransferase (thioester-hydrolysing, carboxymethyl-forming) (EC 2.3.3.10, 4.1.3.5), encoded by SSUD12_1596. KEGG R01978.
- CoA + acetoacetyl-CoA(4-) <=> 2 acetyl-CoA(4-) in the intracellular. Acetyl-CoA:acetyl-CoA C-acetyltransferase (EC 2.3.1.16, 2.3.1.9), encoded by SSUD12_1595. KEGG R00238.